# Sulfur metabolism - Leptospira borgpetersenii JB197
KEGG pathway lbj00920
Organism: Leptospira borgpetersenii JB197 (Prokaryotes > Bacteria > Spirochaetota > Leptospira)
The steps and any description are KEGG's general ones. This genome's genes are matched to them by orthology.
Class: Metabolism > Energy metabolism

Sulfur is an essential element for life and the metabolism of organic sulfur compounds plays an important role in the global sulfur cycle. Sulfur occurs in various oxidation states ranging from +6 in sulfate to -2 in sulfide (H2S). Sulfate reduction can occur in both an energy consuming assimilatory pathway and an energy producing dissimilatory pathway. The assimilatory pathway, which is found in a wide range of organisms, produces reduced sulfur compounds for the biosynthesis of S-containing amino acids and does not lead to direct excretion of sulfide. In the dissimilatory pathway, which is restricted to obligatory anaerobic bacterial and archaeal lineages, sulfate (or sulfur) is the terminal electron acceptor of the respiratory chain producing large quantities of inorganic sulfide. Both pathways start from the activation of sulfate by reaction with ATP to form adenylyl sulfate (APS). In the assimilatory pathway APS is converted to 3'-phosphoadenylyl sulfate (PAPS) and then reduced to sulfite, and sulfite is further reduced to sulfide by the assimilatory sulfite reductase. In the dissimilatory pathway APS is directly reduced to sulfite, and sulfite is further reduced to sulfide by the dissimilatory sulfite reductase. The capacity for oxidation of sulfur is quite widespread among bacteria and archaea, comprising phototrophs and chemolithoautotrophs. The SOX (sulfur-oxidation) system is a well-known sulfur oxidation pathway and is found in both photosynthetic and non-photosynthetic sulfur-oxidizing bacteria. Green sulfur bacteria and purple sulfur bacteria carry out anoxygenic photosynthesis with reduced sulfur compounds such as sulfide and elemental sulfur, as well as thiosulfate (in some species with the SOX system), as the electron donor for photoautotrophic growth. In some chemolithoautotrophic sulfur oxidizers (such as Thiobacillus denitrificans), it has been suggested that dissimilatory sulfur reduction enzymes operate in the reverse direction, forming a sulfur oxidation pathway from sulfite to APS and then to sulfate.

Cysteine biosynthesis, serine => cysteine (module M00021, complete in this genome)
1. L-Serine => O-Acetyl-L-serine. L-Serine + Acetyl-CoA <=> O-Acetyl-L-serine + CoA (R00586, EC 2.3.1.30). Catalysed by serine O-acetyltransferase: cysE (LBJ_0053).
2. O-Acetyl-L-serine + Hydrogen sulfide => L-Cysteine. O-Acetyl-L-serine + Hydrogen sulfide <=> L-Cysteine + Acetate (R00897, EC 2.5.1.47). Catalysed by cysteine synthase: cysK-1 (LBJ_1097), cysK-2 (LBJ_1227).

Further reactions
Sulfate <=> Adenylyl sulfate. ATP + Sulfate <=> Diphosphate + Adenylyl sulfate (R00529, EC 2.7.7.4). Catalysed by sulfate adenylyltransferase subunit 1: cysN (LBJ_2840); sulfate adenylyltransferase subunit 2: cysH-2 (LBJ_2841).
3'-Phosphoadenylyl sulfate => Sulfite. Thioredoxin + 3'-Phosphoadenylyl sulfate <=> Thioredoxin disulfide + Sulfite + Adenosine 3',5'-bisphosphate (R02021, EC 1.8.4.8). Catalysed by phosphoadenosine phosphosulfate reductase: cysH-1 (LBJ_2842).
Sulfite <=> Hydrogen sulfide. Hydrogen sulfide + 3 NADP+ + 3 H2O <=> Sulfite + 3 NADPH + 3 H+ (R00858, EC 1.8.1.2). Catalysed by sulfite reductase (NADPH) hemoprotein beta-component: cysI (LBJ_2837).
O-Succinyl-L-homoserine + Hydrogen sulfide => Succinate + L-Homocysteine. O-Succinyl-L-homoserine + Hydrogen sulfide <=> L-Homocysteine + Succinate (R01288, EC 2.5.1.48). Catalysed by cystathionine gamma-synthase: LBJ_0092.
Thiosulfate => Sulfite. Thiosulfate + Cyanide ion <=> Sulfite + Thiocyanate (R01931, EC 2.8.1.1). Catalysed by thiosulfate/3-mercaptopyruvate sulfurtransferase: sseA (LBJ_2050).
L-Homoserine => O-Succinyl-L-homoserine. Succinyl-CoA + L-Homoserine <=> CoA + O-Succinyl-L-homoserine (R01777, EC 2.3.1.46). Catalysed by homoserine O-acetyltransferase/O-succinyltransferase: metX (LBJ_1944).

Other genes on the map
LBJ_1730: Substrate binding protein of an ABC transporter complex [K23163]
LBJ_2149: Substrate binding protein of an ABC transporter complex [K23163]
LBJ_2148: Permease component of an ABC transporter complex [K02046]
LBJ_2147: Permease component of an ABC transporter complex [K02047]
LBJ_2146: ATP-binding protein of an ABC transporter complex [K02045; EC 7.3.2.3]

Modules complete in this genome
Cysteine biosynthesis, serine => cysteine (M00021)
